One subsystem of SRR9220210.asm1 (Gibbons-Lab/2021_microbiome_course_data), a genome-scale metabolic model of an organism or community that the file does not name: 23 reactions.
The model file names no subsystems; reactions are grouped by the subsystem or pathway that their identifiers have in BiGG, VMH, KEGG or MetaCyc, so a group may be only a fragment of its pathway.

1. 1,4-alpha-D-glucan transport via diffusion (extracellular to periplasm) irreversible, EC 2.4.1.161
   1,4-alpha-D-glucan [extracellular space] => 1,4-alpha-D-glucan [periplasm]

2. 2 5 diketo D gluconate transport via diffusion  extracellular to periplasm
   2,5-diketo-D-gluconate [extracellular space] <=> 2,5-diketo-D-gluconate [periplasm]

3. Ketogluconate transport via diffusion  extracellular to periplasm
   2-Dehydro-D-gluconate [extracellular space] <=> 2-Dehydro-D-gluconate [periplasm]

4. 3-methylbutanoic acid transport via diffusion (extracellular to periplasm)
   3-Methylbutanoic acid [extracellular space] <=> 3-Methylbutanoic acid [periplasm]

5. Protocatechuate outher membrane transport
   3,4-Dihydroxybenzoate [extracellular space] <=> 3,4-Dihydroxybenzoate [periplasm]

6. P-aminobenzoyl glutamate transport via diffusion (extracellular to periplasm)
   4-aminobenzoyl-glutamate [extracellular space] <=> 4-aminobenzoyl-glutamate [periplasm]

7. 4-Hydroxybenzoate transport (extracellular)
   4-Hydroxybenzoate [extracellular space] <=> 4-Hydroxybenzoate [periplasm]

8. 4 Oxopentanoate transport via diffusion
   4 Oxopentanoate [extracellular space] <=> 4 Oxopentanoate [periplasm]

9. D amino valeric acid transport via diffusion  extracellular to periplasm
   5-Aminopentanoate [extracellular space] <=> 5-Aminopentanoate [periplasm]

10. Adenosine transport via diffusion (extracellular to periplasm)
   Adenosine [extracellular space] <=> Adenosine [periplasm]

11. Cellulose export system
   Cellulose (n=4 repeating units) [periplasm] => Cellulose (n=4 repeating units) [extracellular space]

12. Deoxyadenosine transport via diffusion (extracellular to periplasm)
   Deoxyadenosine [extracellular space] <=> Deoxyadenosine [periplasm]

13. Deoxycytidine transport via diffusion (extracellular to periplasm)
   Deoxycytidine [extracellular space] <=> Deoxycytidine [periplasm]

14. Deoxyuridine transport via diffusion (extracellular to periplasm)
   Deoxyuridine [extracellular space] <=> Deoxyuridine [periplasm]

15. Ferric-dicitrate transport via ton system (extracellular)
   Fe(III)dicitrate [extracellular space] + H+ [periplasm] => Fe(III)dicitrate [periplasm] + H+ [cytosol]

16. Fe-enterobactin transport via ton system (extracellular)
   Fe-enterobactin [extracellular space] + H+ [periplasm] => Fe-enterobactin [periplasm] + H+ [cytosol]

17. Bicarbonate transport via diffusion (extracellular to periplasm)
   Bicarbonate [extracellular space] <=> Bicarbonate [periplasm]

18. Indole 3 acetate transport  exterior
   Indole 3 acetate [periplasm] <=> Indole 3 acetate [extracellular space]

19. Inosine transport via diffusion (extracellular to periplasm)
   Inosine [extracellular space] <=> Inosine [periplasm]

20. MaltoseMaltotriose transport via diffusion (extracellular to periplasm) irreversible
   Maltose [extracellular space] => Maltose [periplasm]

21. Salmochelin S4 Fe III transport via ton system extracellular
   H+ [periplasm] + Salmochelin-S4-Fe-III [extracellular space] => H+ [cytosol] + Salmochelin-S4-Fe-III [periplasm]

22. Trinitrotoluene transport via diffusion  extracellular to periplasm  irreversible
   2 4 6 Trinitrotoluene [extracellular space] => 2 4 6 Trinitrotoluene [periplasm]

23. Uridine transport via diffusion (extracellular to periplasm)
   Uridine [extracellular space] <=> Uridine [periplasm]

Subsystem: Transport, Outer Membrane